KBase model GCF_900011245.1: Pentose and glucuronate interconversions
Organism: Bradyrhizobium sp.
10 reactions and 11 genes.
The model file names no subsystems; reactions are grouped by the subsystem or pathway that their identifiers have in BiGG, VMH, KEGG or MetaCyc, so a group may be only a fragment of its pathway.

reaction | equation | compartment | EC | gene rule | PMID
rxn01044_c0: D-xylose aldose-ketose-isomerase | Xylose <-> D-Lyxulose | cytosol | 5.3.1.5 | BN2626_RS18975 | -
rxn01199_c0: ATP:D-xylulose 5-phosphotransferase | ATP + D-Lyxulose <-> ADP + H+ + D-Xylulose5-phosphate | cytosol | 2.7.1.17 | BN2626_RS09655 and BN2626_RS18970 | -
rxn00213_c0: UTP:alpha-D-glucose-1-phosphate uridylyltransferase | UTP + Glucose-1-phosphate <-> PPi + UDP-glucose | cytosol | 2.7.7.9 | BN2626_RS20750 | -
rxn01753_c0: D-Xylonate hydro-lyase | D-Xylonate -> H2O + 2-Dehydro-3-deoxy-D-xylonate | cytosol | 4.2.1.82 | BN2626_RS05520 | -
rxn00196_c0: 2,5-dioxopentanoate:NADP+ 5-oxidoreductase | H2O + NADP + 2,5-Dioxopentanoate -> NADPH + 2-Oxoglutarate + 2 H+ | cytosol | 1.2.1.26, 1.2.1.3 | BN2626_RS28015 | -
rxn01122_c0: D-altronate hydro-lyase (2-dehydro-3-deoxy-D-gluconate-forming) | D-Altronate -> H2O + 2-keto-3-deoxygluconate | cytosol | 4.2.1.7 | BN2626_RS08295 | -
rxn01775_c0: D-Mannonate:NAD+ 5-oxidoreductase | NAD + D-Mannonate <-> NADH + H+ + D-Fructuronate | cytosol | 1.1.1.57 | BN2626_RS23500 | -
rxn03885_c0: D-mannonate hydro-lyase | D-Mannonate -> H2O + 2-keto-3-deoxygluconate | cytosol | 4.2.1.8 | BN2626_RS23530 | -
rxn01383_c0: Ribitol:NAD+ 2-oxidoreductase | NAD + Ribitol <-> NADH + H+ + D-Ribulose | cytosol | 1.1.1.56 | BN2626_RS07050 | -
rxn01114_c0: ATP:D-ribulose 5-phosphotransferase | ATP + D-Ribulose <-> ADP + H+ + D-Ribulose5-phosphate | cytosol | 2.7.1.16, 2.7.1.47 | BN2626_RS07045 | -

Genes: BN2626_RS09655, BN2626_RS18970, BN2626_RS07045, BN2626_RS18975, BN2626_RS20750, BN2626_RS05520, BN2626_RS28015, BN2626_RS08295, BN2626_RS23500, BN2626_RS23530, BN2626_RS07050